Glycine, serine and threonine metabolism in Mesoflavibacter zeaxanthinifaciens DSM 18436
Subsystem of EMBL GEMs Mesoflavibacter zeaxanthinifaciens DSM 18436, a genome-scale metabolic model of Mesoflavibacter zeaxanthinifaciens DSM 18436. It holds 4 reactions and 1 gene.
The model file names no subsystems; reactions are grouped by the subsystem or pathway that their identifiers have in BiGG, VMH, KEGG or MetaCyc, so a group may be only a fragment of its pathway.

reaction | equation | compartment | EC | gene rule | PMID
BETALDHx: Betaine-aldehyde dehydrogenase | Betaine aldehyde + H2O + NAD+ -> Glycine betaine + 2 H+ + NADH | cytosol | 1.2.1.8 | WP_027880275.1 | -
BHMT: Betaine-homocysteine S-methyltransferase | Glycine betaine + L-Homocysteine -> L-Methionine + N,N-Dimethylglycine | cytosol | 2.1.1.5 | - | -
DMGDH | FAD + H2O + N,N-Dimethylglycine <-> FADH2 + Formaldehyde + Sarcosine | cytosol | - | - | -
GCCa: Glycine-cleavage complex | Glycine + H+ + Lipoylprotein -> CO2 + S Aminomethyldihydrolipoylprotein | cytosol | 1.4.4.2 | - | -